spermine and spermidine degradation I in an organism or community that the file does not name
Subsystem of filtered-Reactions.tbl (DriesClose/Validation-PaRMMoSaHN), a genome-scale metabolic model of an organism or community that the file does not name. It holds 5 reactions and 1 gene.

1. acetyl-CoA:putrescine N-acetyltransferase, EC 2.3.1.57
   Acetyl-CoA + Putrescine -> H+ + CoA + N-Acetylputrescine  (cytosol)
   Genes: KDHFCO_04605

2. Spermidine acetyltransferase, EC 2.3.1.57
   Acetyl-CoA + Spermidine -> H+ + CoA + N1-Acetylspermidine  (cytosol)
   Genes: KDHFCO_04605

3. Spermidine acetyltransferase (N8), EC 2.3.1.57
   Acetyl-CoA + Spermidine -> H+ + CoA + N8-Acetylspermidine  (cytosol)
   Genes: KDHFCO_04605

4. diamine transaminase, EC 2.3.1.57
   Acetyl-CoA + Spermine -> H+ + CoA + N1-Acetylspermine  (cytosol)
   Genes: KDHFCO_04605

5. Spermidine acetyltransferase (spermine), EC 2.3.1.57
   2 Acetyl-CoA + Spermine -> 2 H+ + 2 CoA + N1,N12-Diacetylspermine  (cytosol)
   Genes: KDHFCO_04605